One subsystem of AGORA2 Bacillus nov ERR2221302, a genome-scale metabolic model of Bacillus nov ERR2221302, version 2.01: 17 reactions and 10 genes.

1. 1,4-beta-D-Glucan glucohydrolase, EC 3.2.1.21
   cellobiose + H2O => 2 D-glucose  (cytosol)
   Genes: ERR2221302.contigs.RAST.CDS.5280 or ERR2221302.contigs.RAST.CDS.1732

2. beta-glucosidase (methyl-alpha-D-glucoside), EC 3.2.1.21
   H2O + alpha-Methyl-D-glucoside <=> D-glucose + methanol  (cytosol)
   Genes: ERR2221302.contigs.RAST.CDS.5280 or ERR2221302.contigs.RAST.CDS.1732

3. beta-glucosidase, EC 3.2.1.21
   H2O + beta-Methylglucoside <=> D-glucose + methanol  (cytosol)
   Genes: ERR2221302.contigs.RAST.CDS.5280 or ERR2221302.contigs.RAST.CDS.1732

4. Maltodextrin glucosidase (dextrin), EC 3.2.1.20
   Dextrin + 5 H2O => 6 D-glucose  (cytosol)
   Genes: ERR2221302.contigs.RAST.CDS.5390

5. glycogen synthase (ADPGlc), EC 2.4.1.21
   ADP alpha-D-glucoside(2-) => ADP + Glycogen + H+  (cytosol)
   Genes: ERR2221302.contigs.RAST.CDS.2762

6. glycogen phosphorylase
   Glycogen + phosphate => D-Glucose 1-phosphate  (cytosol)
   Genes: ERR2221302.contigs.RAST.CDS.2761

7. Glucose-1-phosphate cytidylyltransferase (EC 2.7.7.33)
   CTP + D-Glucose 1-phosphate + H+ <=> CDPglucose + Diphosphate  (cytosol)
   Genes: ERR2221302.contigs.RAST.CDS.5886 or ERR2221302.contigs.RAST.CDS.203

8. Isomaltose 6-alpha-D-glucanohydrolase, EC 3.2.1.10
   H2O + Isomaltose, Brachiose => 2 D-glucose  (cytosol)
   Genes: ERR2221302.contigs.RAST.CDS.5390

9. Maltodextrin glucosidase (maltoheptaose), EC 3.2.1.1
   H2O + maltoheptaose => D-glucose + Maltohexaose  (cytosol)
   Genes: ERR2221302.contigs.RAST.CDS.5390

10. Maltodextrin glucosidase (maltohexaose), EC 3.2.1.1
   H2O + Maltohexaose => D-glucose + maltopentaose  (cytosol)
   Genes: ERR2221302.contigs.RAST.CDS.5390

11. Maltodextrin glucosidase (maltopentaose), EC 3.2.1.1
   H2O + maltopentaose => D-glucose + Maltotetraose  (cytosol)
   Genes: ERR2221302.contigs.RAST.CDS.5390

12. Maltodextrin glucosidase (maltotetraose), EC 3.2.1.1
   H2O + Maltotetraose => D-glucose + maltotriose  (cytosol)
   Genes: ERR2221302.contigs.RAST.CDS.5390

13. Maltodextrin Glucosidase (Maltotriose), EC 3.2.1.20
   H2O + maltotriose => D-glucose + Maltose  (cytosol)
   Genes: ERR2221302.contigs.RAST.CDS.5390

14. 4-alpha-D-glucosyltransferase (dephosphorylating), irreversible, EC 2.7.7.33
   Maltose + 2 phosphate => 2 D-Glucose 1-phosphate + H2O  (cytosol)

15. Alpha-Glucosidase, EC 3.2.1.20
   H2O + Maltose => 2 D-glucose  (cytosol)
   Genes: ERR2221302.contigs.RAST.CDS.5390 or ERR2221302.contigs.RAST.CDS.2300

16. maltose O-acetyltransferase, EC 2.3.1.79
   Acetyl-CoA + Maltose <=> Acetyl-maltose + CoA  (cytosol)
   Genes: ERR2221302.contigs.RAST.CDS.4242

17. trehalose-6-phosphate hydrolase, EC 3.2.1.93
   H2O + alpha,alpha-Trehalose 6-phosphate => D-Glucose 6-phosphate + D-glucose  (cytosol)
   Genes: ERR2221302.contigs.RAST.CDS.2727

Genes: ERR2221302.contigs.RAST.CDS.5280, ERR2221302.contigs.RAST.CDS.1732, ERR2221302.contigs.RAST.CDS.5390, ERR2221302.contigs.RAST.CDS.5886, ERR2221302.contigs.RAST.CDS.203, ERR2221302.contigs.RAST.CDS.2761, ERR2221302.contigs.RAST.CDS.2762, ERR2221302.contigs.RAST.CDS.2300, ERR2221302.contigs.RAST.CDS.4242, ERR2221302.contigs.RAST.CDS.2727

Subsystem: Starch and sucrose metabolism